One subsystem of Path2Models BMID000000142342, a genome-scale metabolic model of Lactobacillus helveticus (strain H10): 9 reactions and 2 genes.
The model assigns no subsystems; reactions are grouped by the KEGG pathway of their KEGG reaction, so a group may be only a fragment of its pathway. Arrows are two-way because the pipeline did not curate directions.

- H(+) + NADH(2-) + folate <=> dihydrofolate(2-) + NAD(+) in the intracellular. dihydrofolate:NAD+ oxidoreductase (EC 1.5.1.3), encoded by LBHH_1216.
- H(+) + NADH(2-) + dihydrofolate(2-) <=> (6S)-5,6,7,8-tetrahydrofolate + NAD(+) in the intracellular. 5,6,7,8-tetrahydrofolate:NAD+ oxidoreductase (EC 1.5.1.3), encoded by LBHH_1216.
- 2 H(+) + 2 NADH(2-) + folate <=> (6S)-5,6,7,8-tetrahydrofolate + 2 NAD(+) in the intracellular. 5,6,7,8-tetrahydrofolate:NAD+ oxidoreductase (EC 1.5.1.3), encoded by LBHH_1216.
- H(+) + dihydrofolate(2-) + NADPH <=> NADP(+) + (6S)-5,6,7,8-tetrahydrofolate in the intracellular. 5,6,7,8-tetrahydrofolate:NADP+ oxidoreductase (EC 1.5.1.3), encoded by LBHH_1216.
- H(+) + NADPH + folate <=> dihydrofolate(2-) + NADP(+) in the intracellular. dihydrofolate:NADP+ oxidoreductase (EC 1.5.1.3), encoded by LBHH_1216.
- H(+) + dihydrofolate(2-) + ADP + phosphate <=> ATP + L-glutamate + 7,8-dihydropteroate in the intracellular. 7,8-dihydropteroate:L-glutamate ligase (ADP-forming) (EC 6.3.2.12, 6.3.2.17), encoded by LBHH_1311.
- Tetrahydrofolyl-[Glu](n) + ATP + L-glutamate <=> Tetrahydrofolyl-[Glu](n) + ADP + phosphate in the intracellular. Tetrahydrofolyl-[Glu](n):L-glutamate gamma-ligase (ADP-forming) (EC 6.3.2.17), encoded by LBHH_1311.
- ATP + (6S)-5,6,7,8-tetrahydrofolate + L-glutamate <=> a tetrahydrofolate-glutamate + ADP + phosphate in the intracellular. Tetrahydrofolate:L-glutamate gamma-ligase (ADP-forming) (EC 6.3.2.17), encoded by LBHH_1311.
- 2 H(+) + 2 NADPH + folate <=> 2 NADP(+) + (6S)-5,6,7,8-tetrahydrofolate in the intracellular. 5,6,7,8-tetrahydrofolate:NADP+ oxidoreductase (EC 1.5.1.3), encoded by LBHH_1216.

Subsystem: Folate biosynthesis